Porphyrin and chlorophyll metabolism in an organism or community that the file does not name
Subsystem of Bacteroides_52 (cgj-tang/MAMBO_MCMC_run), a genome-scale metabolic model of an organism or community that the file does not name. It holds 35 reactions and 12 genes.
The model file names no subsystems; reactions are grouped by the subsystem or pathway that their identifiers have in BiGG, VMH, KEGG or MetaCyc, so a group may be only a fragment of its pathway.

- NADP + Precorrin 6B <=> NADPH + H+ + Precorrin 6A in the cytosol_0. precorrin-6Y:NADP+ oxidoreductase (EC 1.3.1.54), encoded by kb|g.3043.peg.2427.
- 2 H+ + Siroheme <=> Sirohydrochlorin + Fe2+ in the cytosol_0. S-Adenosyl-L-methionine:uroporphyrin-III C-methyltransferase (EC 4.99.1.4), encoded by kb|g.3043.peg.2640.
- 2 H+ + Co2+ + Sirohydrochlorin <=> Cobalt-precorrin 2 in the cytosol_0. sirohydrochlorin cobalt-lyase (EC 4.99.1.3), encoded by kb|g.3043.peg.2640.
- Nicotinate ribonucleotide + Dimethylbenzimidazole <=> H+ + Niacin + alpha-Ribazole 5'-phosphate in the cytosol_0. Nicotinate-nucleotide:dimethylbenzimidazole (EC 2.4.2.21), encoded by kb|g.3043.peg.2099.
- H2O + alpha-Ribazole 5'-phosphate => Phosphate + H+ + alpha-Ribazole in the cytosol_0. alpha-ribazole 5-phosphate phosphatase (EC 3.1.3.73), encoded by kb|g.3043.peg.2480.
- alpha-Ribazole + Adenosylcobinamide-GDP => GMP + Calomide in the cytosol_0. Adenosylcobalamin 5'-phosphate synthase (EC 2.7.8.26), encoded by unknown gene.
- 2 S-Adenosyl-L-methionine + Precorrin 6B <=> CO2 + 2 S-Adenosyl-homocysteine + 2 H+ + Precorrin 8 in the cytosol_0. S-Adenosyl-L-methionine:1-precorrin-6Y C5,15-methyltransferase (EC 2.1.1.132), encoded by (kb|g.3043.peg.2714) or (kb|g.3043.peg.2714).
- S-Adenosyl-L-methionine + H+ + Precorrin 2 <=> S-Adenosyl-homocysteine + Precorrin 3A in the cytosol_0. S-Adenosyl-L-methionine:precorrin-4 C20-methyltransferase (EC 2.1.1.130), encoded by kb|g.3043.peg.2811.
- S-Adenosyl-L-methionine + Cobalt-precorrin 7 <=> CO2 + S-Adenosyl-homocysteine + Cobalt-precorrin 8 in the cytosol_0. rxn07589 (EC 2.1.1.196), encoded by kb|g.3043.peg.2714.
- S-Adenosyl-L-methionine + Cobalt-precorrin 5B <=> S-Adenosyl-homocysteine + H+ + Cobalt-precorrin 6 in the cytosol_0. rxn07587 (EC 2.1.1.195), encoded by kb|g.3043.peg.2427.
- S-Adenosyl-L-methionine + Precorrin 4 <=> S-Adenosyl-homocysteine + H+ + Precorrin 5 in the cytosol_0. S-adenosyl-L-methionine:precorrin-4 C11 methyltransferase (EC 2.1.1.133), encoded by kb|g.3043.peg.2753.
- S-Adenosyl-L-methionine + Cobalt-precorrin 6B <=> S-Adenosyl-homocysteine + H+ + Cobalt-precorrin 7 in the cytosol_0. rxn07588 (EC 2.1.1.-, 2.1.1.132), encoded by kb|g.3043.peg.2714.
- S-Adenosyl-L-methionine + Cobalt-precorrin 4 <=> S-Adenosyl-homocysteine + Cobalt-precorrin 5 in the cytosol_0. cobalt-precorrin-4 methyltransferase (EC 2.1.1.133), encoded by kb|g.3043.peg.2753.
- S-Adenosyl-L-methionine + Precorrin 3B <=> S-Adenosyl-homocysteine + 2 H+ + Precorrin 4 in the cytosol_0. S-Adenosyl-L-methionine:precorrin-3B C17-methyltransferase (EC 2.1.1.131), encoded by kb|g.3043.peg.2295.
- S-Adenosyl-L-methionine + Cobalt-precorrin 3 <=> S-Adenosyl-homocysteine + H+ + Cobalt-precorrin 4 in the cytosol_0. precorrin-3B C17-methyltransferase (EC 2.1.1.131), encoded by kb|g.3043.peg.2295.
- H2O + Cobalt-precorrin 5 <=> H+ + Acetaldehyde + Cobalt-precorrin 5B in the cytosol_0. rxn07586 (EC 3.7.1.12), encoded by kb|g.3043.peg.2753.
- NADPH + H+ + Cobalt-precorrin 6 <=> NADP + Cobalt-precorrin 6B in the cytosol_0. precorrin-6A reductase (EC 1.3.1.54), encoded by kb|g.3043.peg.2427.
- Cobalt-precorrin 8 <=> Cobyrinate in the cytosol_0. precorrin-8X methylmutase (EC 5.4.1.2, 5.4.99.60), encoded by kb|g.3043.peg.2295.
- H+ + Precorrin 8 <=> Hydrogenobyrinate in the cytosol_0. Precorrin 8X 11,12-methylmutase (EC 5.4.1.2, 5.4.99.61), encoded by kb|g.3043.peg.2295.
- H+ + L-Threonine phosphate => CO2 + (R)-1-Aminopropan-2-yl phosphate in the cytosol_0. L-threonine-O-3-phosphate carboxy-lyase (EC 4.1.1.81), encoded by kb|g.3043.peg.2289.
- ATP + L-Glutamate + H+ + tRNA-Glu => PPi + AMP + L-Glutamyl-tRNA-Glu in the cytosol_0. L-Glutamate:tRNA(Glu) ligase (AMP-forming) (EC 6.1.1.17, 6.1.1.24), encoded by kb|g.3043.peg.2737.
- O2 + 2 H+ + CoproporphyrinogenIII <=> 2 H2O + 2 CO2 + ProtoporphyrinogenIX in the cytosol_0. Coproporphyrinogen:oxygen oxidoreductase(decarboxylating) (EC 1.3.3.3), encoded by kb|g.3043.peg.285.
- Heme + 2 H+ => Protoporphyrin + Fe2+ in the cytosol_0. Protoporphyrin ferro-lyase (EC 4.99.1.1), encoded by unknown gene.
- 6 H2O + 2 Protoporphyrin => 3 O2 + 2 ProtoporphyrinogenIX in the cytosol_0. Protoporphyrinogen-IX:oxygen oxidoreductase (EC 1.3.3.4), encoded by unknown gene.
- ATP + Cobinamide => Triphosphate + Adenosyl cobinamide in the cytosol_0. ATP:cobinamide Cobeta-adenosyltransferase (EC 2.5.1.17), encoded by unknown gene.
- Triphosphate + Adenosyl cobyrinate diamide => ATP + Cob(I)yrinate diamide in the cytosol_0. ATP:cob(I)yrinic acid-a,c-diamide Cobeta-adenosyltransferase (EC 2.5.1.17), encoded by unknown gene.
- GTP + Adenosyl cobinamide <=> GDP + H+ + Adenosyl cobinamide phosphate in the cytosol_0. rxn04413 (EC 2.7.1.156), encoded by kb|g.3043.peg.2222.
- GTP + H+ + Adenosyl cobinamide phosphate <=> PPi + Adenosylcobinamide-GDP in the cytosol_0. Adenosyl cobinamide phosphate guanyltransferase (EC 2.7.7.62), encoded by kb|g.3043.peg.2222.
- ATP + Adenosyl cobinamide <=> ADP + H+ + Adenosyl cobinamide phosphate in the cytosol_0. Adenosyl cobinamide kinase (EC 2.7.1.156), encoded by kb|g.3043.peg.2222.
- ADP + Phosphate + H+ + Adenosyl cobinamide => ATP + 1-Aminopropan-2-ol + Adenosylcobyric acid in the cytosol_0. adenosylcobyric acid:(R)-1-aminopropan-2-ol ligase (ADP-forming) (EC 6.3.1.10), encoded by unknown gene.
- 4 ADP + 4 Phosphate + 4 L-Glutamate + 4 H+ + Adenosylcobyric acid => 4 H2O + 4 ATP + 4 L-Glutamine + Adenosyl cobyrinate diamide in the cytosol_0. adenosylcobyric acid synthase (glutamine-hydrolysing) (EC 6.3.5.10), encoded by unknown gene.
- 4 CO2 + CoproporphyrinogenIII => 4 H+ + UroporphyrinogenIII in the cytosol_0. Uroporphyrinogen-III carboxy-lyase (EC 4.1.1.37), encoded by unknown gene.
- 2 S-Adenosyl-L-methionine + UroporphyrinogenIII => 2 S-Adenosyl-homocysteine + 2 H+ + Precorrin 2 in the cytosol_0. S-Adenosyl-L-methionine:uroporphyrin-III C-methyltransferase (EC 2.1.1.107), encoded by unknown gene.
- NAD + Precorrin 2 => NADH + H+ + Sirohydrochlorin in the cytosol_0. S-Adenosyl-L-methionine:uroporphyrin-III C-methyltransferase (EC 1.3.1.76), encoded by unknown gene.
- 2 ADP + 2 Phosphate + 2 L-Glutamate + 2 H+ + Cob(II)yrinate diamide => 2 H2O + 2 ATP + 2 L-Glutamine + Cobyrinate in the cytosol_0. rxn06979 (EC 6.3.5.11), encoded by unknown gene.

Genes: kb|g.3043.peg.2427, kb|g.3043.peg.2753, kb|g.3043.peg.2640, kb|g.3043.peg.2811, kb|g.3043.peg.2714, kb|g.3043.peg.2099, kb|g.3043.peg.2295, kb|g.3043.peg.2222, kb|g.3043.peg.2480, kb|g.3043.peg.2289, kb|g.3043.peg.2737, kb|g.3043.peg.285